Path2Models BMID000000142824: Lipoic acid metabolism
Organism: Neisseria meningitidis serogroup B (strain M01-240149)
4 reactions and 2 genes.
The model assigns no subsystems; reactions are grouped by the KEGG pathway of their KEGG reaction, so a group may be only a fragment of its pathway. Arrows are two-way because the pipeline did not curate directions.

- 2 5'-deoxyadenosine + 2 L-methionine zwitterion + a [lipoyl-carrier protein] N6-lipoyl-L-lysine ⇌ 2 S-adenosyl-L-methionine + Protein N6-(octanoyl)lysine + 2 a sulfur acceptor in the intracellular. protein N6-(octanoyl)lysine:sulfur sulfurtransferase (EC 2.8.1.8), encoded by NMBM01240149_0959.
- apoprotein + octanoyl-[acyl-carrier protein] ⇌ Protein N6-(octanoyl)lysine + holo-[acyl-carrier protein] in the intracellular. octanoyl-[acp]:protein N6-octanoyltransferase (EC 2.3.1.181), encoded by NMBM01240149_0958.
- holo-[acyl-carrier protein] + a [lipoyl-carrier protein] N6-lipoyl-L-lysine ⇌ Lipoyl-[acp] + apoprotein in the intracellular. lipoyl-[acp]:protein N6-lipoyltransferase (EC 2.3.1.181), encoded by NMBM01240149_0958.
- 2 5'-deoxyadenosine + 2 L-methionine zwitterion + Lipoyl-[acp] ⇌ 2 S-adenosyl-L-methionine + 2 a sulfur acceptor + octanoyl-[acyl-carrier protein] in the intracellular. octanoyl-[acp]:sulfur sulfurtransferase (EC 2.8.1.8), encoded by NMBM01240149_0959.

Genes: NMBM01240149_0959, NMBM01240149_0958